Generated by homology with MetaCyc database (JunGeng/Microbiota-D3): pyrimidine deoxyribonucleotides de novo biosynthesis IV
Organism: Megasphaera elsdenii
4 reactions and 3 genes.

1. dTDP kinase, EC 2.7.4.6
   ATP + dTDP -> ADP + dTTP  (system)
   Genes: WP_014015756.1
   Rhea 27683; KEGG R02093

2. CDP reductase, EC 1.17.4.1
   CDP + Red-Thioredoxin -> dCDP + Ox-Thioredoxin + H2O  (system)
   Genes: WP_054336221.1
   Rhea 28040; KEGG R02024

3. dCDP kinase, EC 2.7.4.6
   ATP + dCDP -> ADP + dCTP  (system)
   Genes: WP_014015756.1
   Rhea 27679; KEGG R02326

4. dTMP synthase;thymidylate synthase;5,10-methylenetetrahydrofolate:dUMP C-methyltransferase, EC 2.1.1.45
   dUMP + (-)CH2H4folate -> DIHYDROFOLATE-GLU-N + dTMP  (system)
   Genes: WP_014016362.1
   Rhea 12105; KEGG R02101

Genes: WP_014015756.1, WP_054336221.1, WP_014016362.1